486.36 (emmamglass/Bacterial_Pathogens_GENRE_Database): Phenylpropanoid biosynthesis
Organism: Neisseria lactamica
3 reactions and 2 genes.
The model file names no subsystems; reactions are grouped by the subsystem or pathway that their identifiers have in BiGG, VMH, KEGG or MetaCyc, so a group may be only a fragment of its pathway.
Gene identifiers with a prefix, such as npu:Npun_R3683, appear to be sequence matches in KEGG and can belong to other species.

reaction | equation | compartment | EC | gene rule | PMID
S-Adenosyl-L-Methionine:Caffeoyl-Coa 3-O-Methyltransferase | 5-Hydroxyferuloyl-CoA + S-Adenosyl-L-methionine <-> Sinapoyl-CoA + S-Adenosyl-homocysteine + H+ | cytosol | 2.1.1.104 | npu:Npun_R3683 | -
phenylacrylic acid decarboxylase | 4-Coumarate + H+ -> 4-Vinylphenol + CO2 | cytosol | 4.1.1.- | nmp:NMBB_2221 | -
rxn02415 | Caffeate + H+ -> 3,4-Dihydroxystyrene + CO2 | cytosol | 4.1.1.- | nmp:NMBB_2221 | -